One subsystem of Synechocystis sp. PCC 6803_GCF_000009725.1.seed (wupeng1998/PEAR), a genome-scale metabolic model of Synechocystis sp. PCC 6803: 4 reactions and 4 genes.
The model file names no subsystems; reactions are grouped by the subsystem or pathway that their identifiers have in BiGG, VMH, KEGG or MetaCyc, so a group may be only a fragment of its pathway.

- NAD + Glycerol <=> NADH + H+ + Glycerone in the cytosol. glycerol:NAD+ 2-oxidoreductase (EC 1.1.1.6), encoded by WP_010872960.1.
- ATP + Glycerol => ADP + H+ + Glycerol-3-phosphate in the cytosol. ATP:glycerol 3-phosphotransferase (EC 2.7.1.30), encoded by WP_010872974.1.
- NAD + Glycerol <=> NADH + H+ + D-Glyceraldehyde in the cytosol. Glycerol:NAD+ oxidoreductase (EC 1.1.1.-, 1.1.1.1, 1.1.1.21), encoded by WP_010874320.1.
- H2O + NAD + D-Glyceraldehyde => NADH + 2 H+ + Glycerate in the cytosol. D-Glyceraldehyde:NAD+ oxidoreductase (EC 1.2.1.3), encoded by WP_010873792.1.

Genes: WP_010872960.1, WP_010872974.1, WP_010874320.1, WP_010873792.1

Subsystem: Glycerolipid metabolism